A KEGG organism pathway
Organism: Mercurialis annua (annual mercury) (Eukaryotes > Plants > Eudicots > Spurge family)
Derived from the reference map by orthology, which does not show that the pathway is active here.
Only part of this genome's gene assignments is listed here. (part 5 of 5)

## Further reactions
* Pseudobaptigenin <=> 2',7-Dihydroxy-4',5'-methylenedioxyisoflavone. Pseudobaptigenin + [Reduced NADPH---hemoprotein reductase] + Oxygen <=> 2',7-Dihydroxy-4',5'-methylenedioxyisoflavone + [Oxidized NADPH---hemoprotein reductase] + H2O (R07746, EC 1.14.14.90). Catalysed by isoflavone/4'-methoxyisoflavone 2'-hydroxylase: 126655687, 126656037, 126656038, 126656039, 126656040, 126656067, 126659953, 126661871, 126670263, 126674377, 126680374, 126686075.
* Abscisate <=> 8'-Hydroxyabscisate. Abscisate + [Reduced NADPH---hemoprotein reductase] + Oxygen <=> 8'-Hydroxyabscisate + [Oxidized NADPH---hemoprotein reductase] + H2O (R07202, EC 1.14.14.137). Catalysed by (+)-abscisic acid 8'-hydroxylase: 126654940, 126659743, 126661126, 126676805, 126686178.
* Abscisate <=> Abscisic acid glucose ester. Abscisate + UDP-glucose <=> Abscisic acid glucose ester + UDP (R07575, EC 2.4.1.263). Catalysed by abscisate beta-glucosyltransferase: 126660576.
* dTDP-L-rhamnose <=> dTDP-4-oxo-6-deoxy-D-glucose. dTDP-L-rhamnose + NADP+ <=> dTDP-4-oxo-6-deoxy-D-glucose + NADPH + H+ (R08935, EC 1.1.1.-). Catalysed by 3,5-epimerase/4-reductase: 126677960.
* Geranyl diphosphate <=> (S)-Limonene. Geranyl diphosphate <=> (S)-Limonene + Diphosphate (R02013, EC 4.2.3.16). Catalysed by (+)-alpha-terpineol/(4S)-limonene synthase: 126656275.
* (6E)-8-Hydroxygeraniol <=> (6E)-8-Oxogeranial. (6E)-8-Hydroxygeraniol + 2 NADP+ <=> (6E)-8-Oxogeranial + 2 NADPH + 2 H+ (R08499, EC 1.1.1.324). Catalysed by 8-hydroxygeraniol dehydrogenase: 126656456, 126656545.
* Geranyl diphosphate <=> all-trans-Nonaprenyl diphosphate. Geranyl diphosphate + 7 Isopentenyl diphosphate <=> all-trans-Nonaprenyl diphosphate + 7 Diphosphate (R09250, EC 2.5.1.84). Catalysed by all-trans-nonaprenyl-diphosphate synthase: 126682384.
* delta-Carotene <=> epsilon-Carotene (R07840, EC 5.5.1.18). Catalysed by lycopene epsilon-cyclase: 126668279.
* beta-Carotene <=> 9-cis-beta-Carotene (R10282, EC 5.2.1.14). Catalysed by beta-carotene isomerase: 126687079.
* 9-cis-beta-Carotene <=> 9-cis-10'-Apo-beta-carotenal. 9-cis-beta-Carotene + Oxygen <=> 9-cis-10'-Apo-beta-carotenal + beta-Ionone (R10557, EC 1.13.11.68). Catalysed by 9-cis-beta-carotene 9',10'-cleaving dioxygenase: 126686210.
* 9-cis-10'-Apo-beta-carotenal <=> Carlactone. 9-cis-10'-Apo-beta-carotenal + 2 Oxygen <=> Carlactone + (2E,4E,6E)-7-Hydroxy-4-methylhepta-2,4,6-trienal (R10558, EC 1.13.11.69). Catalysed by carlactone synthase / all-trans-10'-apo-beta-carotenal 13,14-cleaving dioxygenase: 126659901.
* Links Echinenone and 3'-Hydroxyechinenone. Echinenone + 2 Reduced ferredoxin + H+ + Oxygen <=> 3'-Hydroxyechinenone + 2 Oxidized ferredoxin + H2O (R07561, EC 1.14.15.24). Catalysed by beta-carotene 3-hydroxylase: 126675544, 126676786.
* Links 3'-Hydroxyechinenone and Adonixanthin. 3'-Hydroxyechinenone + 2 Reduced ferredoxin + H+ + Oxygen <=> Adonixanthin + 2 Oxidized ferredoxin + H2O (R07569, EC 1.14.15.24). Catalysed by beta-carotene 3-hydroxylase: 126675544, 126676786.
* Echinenone <=> 3-Hydroxyechinenone. Echinenone + 2 Reduced ferredoxin + H+ + Oxygen <=> 3-Hydroxyechinenone + 2 Oxidized ferredoxin + H2O (R07562, EC 1.14.15.24). Catalysed by beta-carotene 3-hydroxylase: 126675544, 126676786.
* 3-Hydroxyechinenone <=> Adonixanthin. 3-Hydroxyechinenone + 2 Reduced ferredoxin + H+ + Oxygen <=> Adonixanthin + 2 Oxidized ferredoxin + H2O (R07570, EC 1.14.15.24). Catalysed by beta-carotene 3-hydroxylase: 126675544, 126676786.
* Violaxanthin <=> Capsorubin (R07320, EC 5.3.99.8). Catalysed by capsanthin/capsorubin synthase: 126661953.
* Antheraxanthin <=> Capsanthin (R07321, EC 5.3.99.8). Catalysed by capsanthin/capsorubin synthase: 126661953.
* Dihydrokaempferol <=> Taxifolin. Dihydrokaempferol + [Reduced NADPH---hemoprotein reductase] + Oxygen <=> Taxifolin + [Oxidized NADPH---hemoprotein reductase] + H2O (R03124, EC 1.14.14.82). Catalysed by flavonoid 3'-monooxygenase: 126675484.
* Dihydrokaempferol <=> Kaempferol. Dihydrokaempferol + 2-Oxoglutarate + Oxygen <=> Kaempferol + Succinate + CO2 + H2O (R03126, EC 1.14.20.6). Catalysed by flavonol synthase: 126664801, 126665087, 126671736.
* Kaempferol <=> Quercetin. Kaempferol + [Reduced NADPH---hemoprotein reductase] + Oxygen <=> Quercetin + [Oxidized NADPH---hemoprotein reductase] + H2O (R06538, EC 1.14.14.82). Catalysed by flavonoid 3'-monooxygenase: 126675484.
* Kaempferol 3-O-glucoside <=> Kaempferol 3-O-beta-D-glucosyl-(1->2)-beta-D-glucoside. Kaempferol 3-O-glucoside + UDP-glucose <=> Kaempferol 3-O-beta-D-glucosyl-(1->2)-beta-D-glucoside + UDP (R06804, EC 2.4.1.239). Catalysed by flavonol-3-O-glucoside/galactoside glucosyltransferase: 126664445, 126664448.
* Kaempferol 3-O-glucoside <=> Kaempferol-3-O-rutinoside. Kaempferol 3-O-glucoside + UDP-L-rhamnose <=> Kaempferol-3-O-rutinoside + UDP (R12046, EC 2.4.1.159). Catalysed by flavonol-3-O-glucoside L-rhamnosyltransferase: 126666028.
* Kaempferol-3-O-galactoside <=> Kaempferol 3-O-beta-D-glucosylgalactoside. Kaempferol-3-O-galactoside + UDP-glucose <=> Kaempferol 3-O-beta-D-glucosylgalactoside + UDP (R08128, EC 2.4.1.-). Catalysed by flavonol-3-O-glucoside/galactoside glucosyltransferase: 126664445, 126664448.
* cis-3,4-Leucopelargonidin <=> Dihydrokaempferol. cis-3,4-Leucopelargonidin + 2-Oxoglutarate + Oxygen <=> Dihydrokaempferol + Succinate + CO2 + H2O (R06540, EC 1.14.20.4). Catalysed by anthocyanidin synthase: 126678744.
* cis-3,4-Leucopelargonidin <=> Afzelechin. cis-3,4-Leucopelargonidin + NADPH + H+ <=> Afzelechin + NADP+ + H2O (R06615, EC 1.17.1.3). Catalysed by leucoanthocyanidin reductase: 126674438.
* Fe-coproporphyrin III <=> Coproporphyrin III. Fe-coproporphyrin III + 2 H+ <=> Coproporphyrin III + Fe2+ (R11329, EC 4.99.1.9). Catalysed by protoporphyrin/coproporphyrin ferrochelatase: 126655357, 126662557, 126669678.
* Aminofructose 6-phosphate <=> Iminoerythrose 4-phosphate. Aminofructose 6-phosphate + D-Ribose 5-phosphate <=> Iminoerythrose 4-phosphate + Sedoheptulose 7-phosphate (R06590, EC 2.2.1.1). Catalysed by transketolase: 126659984, 126686561.
* Cadaverine <=> 5-Aminopentanal. Cadaverine + H2O + Oxygen <=> 5-Aminopentanal + Ammonia + Hydrogen peroxide (R06740, EC 1.4.3.21). Catalysed by primary-amine oxidase: 126655743, 126667470, 126669208, 126669209, 126669453, 126670270, 126670271, 126673365, 126677256, 126679203.
* AMP <=> ADP. ADP + H2O <=> AMP + Orthophosphate (R00122, EC 3.6.1.5). Catalysed by apyrase: 126672829, 126686919; apyrase: 126671819.
* AMP <=> ADP. ATP + AMP <=> 2 ADP (R00127, EC 2.7.4.3). Catalysed by adenylate kinase: 126660174, 126665975, 126672094, 126672928, 126683069, 126686839; adenylate kinase: 126665047.
* AMP <=> IMP. AMP + H2O <=> IMP + Ammonia (R00181, EC 3.5.4.6). Catalysed by AMP deaminase: 126685749, 126686989.
* IMP <=> 1-(5'-Phosphoribosyl)-5-formamido-4-imidazolecarboxamide. IMP + H2O <=> 1-(5'-Phosphoribosyl)-5-formamido-4-imidazolecarboxamide (R01127, EC 3.5.4.10). Catalysed by phosphoribosylaminoimidazolecarboxamide formyltransferase / IMP cyclohydrolase: 126676267.
* IMP <=> Xanthosine 5'-phosphate. IMP + NAD+ + H2O <=> Xanthosine 5'-phosphate + NADH + H+ (R01130, EC 1.1.1.205). Catalysed by IMP dehydrogenase: 126677754, 126677992.
* Xanthosine 5'-phosphate <=> Xanthine. Xanthosine 5'-phosphate + Diphosphate <=> Xanthine + 5-Phospho-alpha-D-ribose 1-diphosphate (R02142, EC 2.4.2.8). Catalysed by hypoxanthine phosphoribosyltransferase: 126666171.
* Xanthosine 5'-phosphate <=> Xanthosine. Xanthosine 5'-phosphate + H2O <=> Xanthosine + Orthophosphate (R02719, EC 3.1.3.5). Catalysed by 5'/3'-nucleotidase: 126669192, 126682982.
* L-Asparagine <=> L-Aspartate. L-Asparagine + H2O <=> L-Aspartate + Ammonia (R00485, EC 3.5.1.1). Catalysed by L-asparaginase / beta-aspartyl-peptidase: 126661368, 126671236, 126674212.
* Sulfate <=> Adenylyl sulfate. ATP + Sulfate <=> Diphosphate + Adenylyl sulfate (R00529, EC 2.7.7.4). Catalysed by 3'-phosphoadenosine 5'-phosphosulfate synthase: 126664589, 126668068.
* L-Asparagine <=> L-Aspartate. ATP + L-Aspartate + L-Glutamine + H2O <=> AMP + Diphosphate + L-Asparagine + L-Glutamate (R00578, EC 6.3.5.4). Catalysed by asparagine synthase (glutamine-hydrolysing): 126656177, 126670548.
* N-Acetylornithine <=> L-Ornithine. N-Acetylornithine + H2O <=> Acetate + L-Ornithine (R00669, EC 3.5.1.14, 3.5.1.16). Catalysed by acetylornithine deacetylase: 126680916; aminoacylase: 126664979, 126674772, 126677123.
* (S)-Lactate <=> Pyruvate. (S)-Lactate + NAD+ <=> Pyruvate + NADH + H+ (R00703, EC 1.1.1.27). Catalysed by L-lactate dehydrogenase: 126678960, 126678982.
* Ethanol <=> Acetaldehyde. Ethanol + NADP+ <=> Acetaldehyde + NADPH + H+ (R00746, EC 1.1.1.2). Catalysed by alcohol dehydrogenase (NADP+): 126661034, 126669240, 126687651.
* Ethanol <=> Acetaldehyde. Ethanol + NAD+ <=> Acetaldehyde + NADH + H+ (R00754, EC 1.1.1.1). Catalysed by S-(hydroxymethyl)glutathione dehydrogenase / alcohol dehydrogenase: 126655890, 126666187, 126673654, 126673656, 126675134; alcohol dehydrogenase class-P: 126670419, 126677000, 126677001, 126687546.
* 5-Phosphoribosylamine <=> 5-Phospho-alpha-D-ribose 1-diphosphate. 5-Phosphoribosylamine + Diphosphate + L-Glutamate <=> L-Glutamine + 5-Phospho-alpha-D-ribose 1-diphosphate + H2O (R01072, EC 2.4.2.14). Catalysed by amidophosphoribosyltransferase: 126681085.
* L-Leucine <=> 4-Methyl-2-oxopentanoate. L-Leucine + 2-Oxoglutarate <=> 4-Methyl-2-oxopentanoate + L-Glutamate (R01090, EC 2.6.1.42). Catalysed by branched-chain amino acid aminotransferase: 126656645, 126660204, 126662981, 126667158, 126669922, 130014454.
* Butanoyl-CoA <=> Crotonoyl-CoA. Butanoyl-CoA + FAD <=> FADH2 + Crotonoyl-CoA (R01175, EC 1.3.3.6, 1.3.8.7). Catalysed by acyl-CoA oxidase: 126655379, 126655824, 126656250, 126664582; acyl-CoA dehydrogenase: 126668961.
* L-Asparagine <=> 3-Cyano-L-alanine. L-Asparagine <=> 3-Cyano-L-alanine + H2O (R01267, EC 3.5.5.4, 4.2.1.65). Catalysed by beta-cyano-L-alanine hydratase/nitrilase: 126671980, 126672313, 126672375, 126672443, 126679276, 130014465, 130014466, 130014467.
* Phenyllactate <=> Phenylpyruvate. Phenyllactate + NAD+ <=> Phenylpyruvate + NADH + H+ (R01370, EC 1.1.1.237). Catalysed by hydroxyphenylpyruvate reductase: 126679816, 126683219.
* Phenyllactate <=> Phenylpyruvate. Phenyllactate + NADP+ <=> Phenylpyruvate + NADPH + H+ (R01371, EC 1.1.1.237). Catalysed by hydroxyphenylpyruvate reductase: 126679816, 126683219.
* alpha-D-Glucose <=> beta-D-Glucose (R01602, EC 5.1.3.3). Catalysed by aldose 1-epimerase: 126670757, 126671504, 126672103, 126673733, 126677156.
* beta-D-Glucose <=> beta-D-Glucose 6-phosphate. ATP + beta-D-Glucose <=> ADP + beta-D-Glucose 6-phosphate (R01600, EC 2.7.1.1). Catalysed by hexokinase: 126655094, 126665440, 126667858, 126668179, 126668476, 126672000, 126682297.
* alpha-D-Glucose <=> alpha-D-Glucose 6-phosphate. ATP + alpha-D-Glucose <=> ADP + alpha-D-Glucose 6-phosphate (R01786, EC 2.7.1.1). Catalysed by hexokinase: 126655094, 126665440, 126667858, 126668179, 126668476, 126672000, 126682297.
* (S)-3-Hydroxybutanoyl-CoA <=> Acetoacetyl-CoA. (S)-3-Hydroxybutanoyl-CoA + NAD+ <=> Acetoacetyl-CoA + NADH + H+ (R01975, EC 1.1.1.35). Catalysed by enoyl-CoA hydratase/3-hydroxyacyl-CoA dehydrogenase: 126668007, 126668924.
* 2-Hexaprenyl-3-methyl-5-hydroxy-6-methoxy-1,4-benzoquinone <=> Ubiquinone-6. 2-Hexaprenyl-3-methyl-5-hydroxy-6-methoxy-1,4-benzoquinone + S-Adenosyl-L-methionine <=> Ubiquinone-6 + S-Adenosyl-L-homocysteine (R02175, EC 2.1.1.64). Catalysed by polyprenyldihydroxybenzoate methyltransferase / 3-demethylubiquinol 3-O-methyltransferase: 126675346.
* N-Acetylornithine <=> N-Acetyl-L-glutamate 5-semialdehyde. N-Acetylornithine + 2-Oxoglutarate <=> N-Acetyl-L-glutamate 5-semialdehyde + L-Glutamate (R02283, EC 2.6.1.11). Catalysed by acetylornithine aminotransferase: 126674717, 126682902.
* Cinnamaldehyde <=> Cinnamoyl-CoA. Cinnamaldehyde + CoA + NADP+ <=> Cinnamoyl-CoA + NADPH + H+ (R02506, EC 1.2.1.44). Catalysed by cinnamoyl-CoA reductase: 126659905, 126673508, 126682097.
* (+)-Neomenthol <=> (-)-Menthone. (+)-Neomenthol + NADP+ <=> (-)-Menthone + NADPH + H+ (R02548, EC 1.1.1.208). Catalysed by (+)-neomenthol dehydrogenase: 126654146, 126654147, 126674460.
* Prunasin <=> Mandelonitrile. Prunasin + H2O <=> Mandelonitrile + D-Glucose (R02558, EC 3.2.1.21). Catalysed by beta-glucosidase: 126653527, 126653604, 126654596, 126657509, 126657511, 126660304, 126660305, 126660503, 126660509, 126660664, 126660880, 126661007, 126661451, 126662162, 126662297, 126666196, 126667080, 126671631, 126672086, 126673810, 126674482, 126674484, 126674485, 126674486, 126676987, 126677103, 126677104, 126678511, 126680103, 126680104, 126686649, 126686651, 130014475, 130014673; beta-glucosidase: 126665489, 126667436, 126671862, 126671863, 126682245, 126687416; beta-glucosidase: 126659259, 126659333, 126662276, 126670359.
* Long-chain acyl-CoA <=> Long-chain fatty acid. Long-chain acyl-CoA + H2O <=> Long-chain fatty acid + CoA (R09450, EC 3.1.2.2). Catalysed by acyl-coenzyme A thioesterase 1/2/4: 126687408.
* Long-chain acyl-CoA <=> Wax ester (R09474, EC 2.3.1.20). Catalysed by diacylglycerol/phytol O-acyltransferase: 126670985, 126671872, 126681340, 130014489, 130014490, 130014619.
* Long-chain acyl-CoA <=> Long-chain alcohol. Long-chain acyl-CoA + 2 NADPH + 2 H+ <=> Long-chain alcohol + 2 NADP+ + CoA (R10104, EC 1.2.1.84). Catalysed by alcohol-forming fatty acyl-CoA reductase: 126654964, 126661378, 126664270, 126676668, 126678551, 126679565.
* Long-chain alcohol <=> Wax ester. Long-chain acyl-CoA + Long-chain alcohol <=> CoA + Wax ester (R13459, EC 2.3.1.75). Catalysed by long-chain-alcohol O-fatty-acyltransferase: 126668111, 126669461.
* Tropine <=> Tropinone. Tropine + NADP+ <=> Tropinone + NADPH + H+ (R02832, EC 1.1.1.206). Catalysed by tropinone reductase I: 126660171, 126661194, 126687281, 126687282, 126687283, 126687285, 130014554.
* Prunasin <=> Amygdalin. Prunasin + D-Glucose <=> Amygdalin + H2O (R02985, EC 3.2.1.117, 3.2.1.21). Catalysed by beta-glucosidase: 126653527, 126653604, 126654596, 126657509, 126657511, 126660304, 126660305, 126660503, 126660509, 126660664, 126660880, 126661007, 126661451, 126662162, 126662297, 126666196, 126667080, 126671631, 126672086, 126673810, 126674482, 126674484, 126674485, 126674486, 126676987, 126677103, 126677104, 126678511, 126680103, 126680104, 126686649, 126686651, 130014475, 130014673; beta-glucosidase: 126665489, 126667436, 126671862, 126671863, 126682245, 126687416; beta-glucosidase: 126659259, 126659333, 126662276, 126670359; amygdalin beta-glucosidase: 126654990, 126659699.
* (S)-3-Hydroxybutanoyl-CoA <=> Crotonoyl-CoA. (S)-3-Hydroxybutanoyl-CoA <=> Crotonoyl-CoA + H2O (R03026, EC 4.2.1.17). Catalysed by enoyl-CoA hydratase: 126670736; enoyl-CoA hydratase/3-hydroxyacyl-CoA dehydrogenase: 126668007, 126668924.
* (S)-2-Methylbutanoyl-CoA <=> 2-Methylbut-2-enoyl-CoA. (S)-2-Methylbutanoyl-CoA + Acceptor <=> 2-Methylbut-2-enoyl-CoA + Reduced acceptor (R03172, EC 1.3.8.7). Catalysed by acyl-CoA dehydrogenase: 126668961.
* Links (S)-2-Methylbutanoyl-CoA and CoA. (S)-2-Methylbutanoyl-CoA + Enzyme N6-(dihydrolipoyl)lysine <=> CoA + [Dihydrolipoyllysine-residue (2-methylpropanoyl)transferase] S-(2-methylbutanoyl)dihydrolipoyllysine (R03174, EC 2.3.1.168). Catalysed by 2-oxoisovalerate dehydrogenase E2 component (dihydrolipoyl transacylase): 126670267.
* (R)-3-(4-Hydroxyphenyl)lactate <=> 3-(4-Hydroxyphenyl)pyruvate. (R)-3-(4-Hydroxyphenyl)lactate + NAD+ <=> 3-(4-Hydroxyphenyl)pyruvate + NADH + H+ (R03337, EC 1.1.1.237). Catalysed by hydroxyphenylpyruvate reductase: 126679816, 126683219.
* (R)-3-(4-Hydroxyphenyl)lactate <=> 3-(4-Hydroxyphenyl)pyruvate. (R)-3-(4-Hydroxyphenyl)lactate + NADP+ <=> 3-(4-Hydroxyphenyl)pyruvate + NADPH + H+ (R03339, EC 1.1.1.237). Catalysed by hydroxyphenylpyruvate reductase: 126679816, 126683219.
* Lathosterol <=> 5alpha-Cholest-8-en-3beta-ol (R03353, EC 5.3.3.5). Catalysed by cholestenol Delta-isomerase: 126674521.
* (3Z)-Phytochromobilin <=> Biliverdin. (3Z)-Phytochromobilin + 2 Oxidized ferredoxin <=> Biliverdin + 2 Reduced ferredoxin (R03678, EC 1.3.7.4). Catalysed by phytochromobilin:ferredoxin oxidoreductase: 126686737.
* 5-Phosphoribosylamine <=> 5'-Phosphoribosylglycinamide. ATP + 5-Phosphoribosylamine + Glycine <=> ADP + Orthophosphate + 5'-Phosphoribosylglycinamide (R04144, EC 6.3.4.13). Catalysed by phosphoribosylamine---glycine ligase: 126661292.
* 5'-Phosphoribosylglycinamide <=> 5'-Phosphoribosyl-N-formylglycinamide. 10-Formyltetrahydrofolate + 5'-Phosphoribosylglycinamide <=> Tetrahydrofolate + 5'-Phosphoribosyl-N-formylglycinamide (R04325, EC 2.1.2.2). Catalysed by phosphoribosylglycinamide formyltransferase: 126666677.
* 5'-Phosphoribosyl-N-formylglycinamide <=> 2-(Formamido)-N1-(5'-phosphoribosyl)acetamidine. ATP + 5'-Phosphoribosyl-N-formylglycinamide + L-Glutamine + H2O <=> ADP + Orthophosphate + 2-(Formamido)-N1-(5'-phosphoribosyl)acetamidine + L-Glutamate (R04463, EC 6.3.5.3). Catalysed by phosphoribosylformylglycinamidine synthase: 126686305.
* 2-(Formamido)-N1-(5'-phosphoribosyl)acetamidine <=> Aminoimidazole ribotide. ATP + 2-(Formamido)-N1-(5'-phosphoribosyl)acetamidine <=> ADP + Orthophosphate + Aminoimidazole ribotide (R04208, EC 6.3.3.1). Catalysed by phosphoribosylformylglycinamidine cyclo-ligase: 126688322.
* 1-(5-Phospho-D-ribosyl)-5-amino-4-imidazolecarboxylate <=> Aminoimidazole ribotide. 1-(5-Phospho-D-ribosyl)-5-amino-4-imidazolecarboxylate <=> Aminoimidazole ribotide + CO2 (R04209, EC 4.1.1.21). Catalysed by phosphoribosylaminoimidazole carboxylase: 126675457.
* 1-(5-Phospho-D-ribosyl)-5-amino-4-imidazolecarboxylate <=> 1-(5'-Phosphoribosyl)-5-amino-4-(N-succinocarboxamide)-imidazole. ATP + 1-(5-Phospho-D-ribosyl)-5-amino-4-imidazolecarboxylate + L-Aspartate <=> ADP + Orthophosphate + 1-(5'-Phosphoribosyl)-5-amino-4-(N-succinocarboxamide)-imidazole (R04591, EC 6.3.2.6). Catalysed by phosphoribosylaminoimidazole-succinocarboxamide synthase: 126664377.
* 1-(5'-Phosphoribosyl)-5-amino-4-(N-succinocarboxamide)-imidazole <=> 1-(5'-Phosphoribosyl)-5-amino-4-imidazolecarboxamide. 1-(5'-Phosphoribosyl)-5-amino-4-(N-succinocarboxamide)-imidazole <=> Fumarate + 1-(5'-Phosphoribosyl)-5-amino-4-imidazolecarboxamide (R04559, EC 4.3.2.2). Catalysed by adenylosuccinate lyase: 126660191, 126673830, 130014582.
* 1-(5'-Phosphoribosyl)-5-amino-4-imidazolecarboxamide <=> 1-(5'-Phosphoribosyl)-5-formamido-4-imidazolecarboxamide. 10-Formyltetrahydrofolate + 1-(5'-Phosphoribosyl)-5-amino-4-imidazolecarboxamide <=> Tetrahydrofolate + 1-(5'-Phosphoribosyl)-5-formamido-4-imidazolecarboxamide (R04560, EC 2.1.2.3). Catalysed by phosphoribosylaminoimidazolecarboxamide formyltransferase / IMP cyclohydrolase: 126676267.
* (2S,3S)-3-Hydroxy-2-methylbutanoyl-CoA <=> 2-Methylbut-2-enoyl-CoA. (2S,3S)-3-Hydroxy-2-methylbutanoyl-CoA <=> 2-Methylbut-2-enoyl-CoA + H2O (R04204, EC 4.2.1.17). Catalysed by enoyl-CoA hydratase: 126670736.
* (-)-Jasmonic acid <=> Methyl jasmonate. S-Adenosyl-L-methionine + (-)-Jasmonic acid <=> S-Adenosyl-L-homocysteine + Methyl jasmonate (R05759, EC 2.1.1.141). Catalysed by jasmonate O-methyltransferase: 126677442.
* Divinyl chlorophyllide a <=> Chlorophyllide. Divinyl chlorophyllide a + NADPH + H+ <=> Chlorophyllide + NADP+ (R06272, EC 1.3.1.75). Catalysed by divinyl chlorophyllide a 8-vinyl-reductase: 126670378.
* Chlorophyllide <=> Protochlorophyllide. Chlorophyllide + NADP+ <=> Protochlorophyllide + NADPH + H+ (R03845, EC 1.3.1.33). Catalysed by protochlorophyllide reductase: 126656198, 126669144.
* Protochlorophyllide <=> Divinylprotochlorophyllide. Divinylprotochlorophyllide + NADPH + H+ <=> Protochlorophyllide + NADP+ (R06896, EC 1.3.1.75). Catalysed by divinyl chlorophyllide a 8-vinyl-reductase: 126670378.
* Chlorophyllide <=> Chlorophyll a. Chlorophyll a + H2O <=> Chlorophyllide + Phytol (R05618, EC 3.1.1.14). Catalysed by chlorophyllase: 126666622, 126686238, 126688378.
* Chlorophyll a <=> Pheophytin a. Chlorophyll a + 2 H+ <=> Pheophytin a + Magnesium cation (R08584, EC 4.99.1.10). Catalysed by magnesium dechelatase: 126677077, 126678177.
* Chlorophyllide <=> Chlorophyll a. Chlorophyllide + Phytyl diphosphate <=> Chlorophyll a + Diphosphate (R06284, EC 2.5.1.62). Catalysed by chlorophyll/bacteriochlorophyll a synthase: 126665366.
* Chlorophyllide <=> 7(1)-Hydroxychlorophyllide a. Chlorophyllide + Oxygen + NADPH + H+ <=> 7(1)-Hydroxychlorophyllide a + H2O + NADP+ (R08203, EC 1.14.13.122). Catalysed by chlorophyllide a oxygenase: 126679285.
* 7(1)-Hydroxychlorophyllide a <=> Chlorophyllide b. 7(1)-Hydroxychlorophyllide a + Oxygen + NADPH + H+ <=> Chlorophyllide b + 2 H2O + NADP+ (R08204, EC 1.14.13.122). Catalysed by chlorophyllide a oxygenase: 126679285.
* Chlorophyllide b <=> Chlorophyll b. Chlorophyllide b + Phytyl diphosphate <=> Chlorophyll b + Diphosphate (R09067, EC 2.5.1.62). Catalysed by chlorophyll/bacteriochlorophyll a synthase: 126665366.
* Chlorophyll b <=> 7(1)-Hydroxychlorophyll a. 7(1)-Hydroxychlorophyll a + NAD+ <=> Chlorophyll b + NADH + H+ (R09069, EC 1.1.1.294). Catalysed by chlorophyll(ide) b reductase: 126655916, 126668938.
* 7(1)-Hydroxychlorophyll a <=> Chlorophyll a. 7(1)-Hydroxychlorophyll a + 2 Reduced ferredoxin + 2 H+ <=> Chlorophyll a + 2 Oxidized ferredoxin + H2O (R09071, EC 1.17.7.2). Catalysed by 7-hydroxymethyl chlorophyll a reductase: 126666802.
* Chlorophyll b <=> 7(1)-Hydroxychlorophyll a. 7(1)-Hydroxychlorophyll a + NADP+ <=> Chlorophyll b + NADPH + H+ (R09070, EC 1.1.1.294). Catalysed by chlorophyll(ide) b reductase: 126655916, 126668938.
* Chlorophyllide b <=> Chlorophyll b. Chlorophyll b + H2O <=> Chlorophyllide b + Phytol (R09068, EC 3.1.1.14). Catalysed by chlorophyllase: 126666622, 126686238, 126688378.
* 7(1)-Hydroxychlorophyllide a <=> Chlorophyllide b. 7(1)-Hydroxychlorophyllide a + NAD+ <=> Chlorophyllide b + NADH + H+ (R08914, EC 1.1.1.294). Catalysed by chlorophyll(ide) b reductase: 126655916, 126668938.
* 7(1)-Hydroxychlorophyllide a <=> Chlorophyllide b. 7(1)-Hydroxychlorophyllide a + NADP+ <=> Chlorophyllide b + NADPH + H+ (R08915, EC 1.1.1.294). Catalysed by chlorophyll(ide) b reductase: 126655916, 126668938.
* Chlorophyllide <=> Pheophorbide a. Chlorophyllide + 2 H+ <=> Pheophorbide a + Magnesium cation (R09033, EC 4.99.1.10). Catalysed by magnesium dechelatase: 126677077, 126678177.
* Pheophorbide a <=> Red chlorophyll catabolite. Pheophorbide a + 2 Reduced ferredoxin + 2 H+ + Oxygen <=> Red chlorophyll catabolite + 2 Oxidized ferredoxin (R08921, EC 1.14.15.17). Catalysed by pheophorbide a oxygenase: 126688380.
* Bacteriochlorophyllide a <=> Geranylgeranyl bacteriochlorophyllide a. Geranylgeranyl diphosphate + Bacteriochlorophyllide a <=> Geranylgeranyl bacteriochlorophyllide a + Diphosphate (R11514, EC 2.5.1.133). Catalysed by chlorophyll/bacteriochlorophyll a synthase: 126665366.
* Divinyl chlorophyllide a <=> Divinylprotochlorophyllide. Divinyl chlorophyllide a + NADP+ <=> Divinylprotochlorophyllide + NADPH + H+ (R06286, EC 1.3.1.33). Catalysed by protochlorophyllide reductase: 126656198, 126669144.
* (-)-Epiafzelechin <=> Pelargonidin. (-)-Epiafzelechin + 2 NADP+ <=> Pelargonidin + 2 NADPH + H+ (R06541, EC 1.3.1.77). Catalysed by anthocyanidin reductase: 126682263.
* (-)-Epicatechin <=> Cyanidin. (-)-Epicatechin + 2 NADP+ <=> Cyanidin + 2 NADPH + H+ (R06542, EC 1.3.1.77). Catalysed by anthocyanidin reductase: 126682263.
* Cyanidin <=> Leucocyanidin. Cyanidin + Succinate + CO2 + 2 H2O <=> Leucocyanidin + 2-Oxoglutarate + Oxygen + H+ (R05036, EC 1.14.20.4). Catalysed by anthocyanidin synthase: 126678744.
* Leucocyanidin <=> Taxifolin. Leucocyanidin + NADP+ <=> Taxifolin + NADPH + H+ (R03636, EC 1.1.1.219). Catalysed by bifunctional dihydroflavonol 4-reductase/flavanone 4-reductase: 126677385.
* Leucocyanidin <=> Taxifolin. Leucocyanidin + 2-Oxoglutarate + Oxygen <=> Taxifolin + Succinate + CO2 + H2O (R05723, EC 1.14.20.4). Catalysed by anthocyanidin synthase: 126678744.
* Leucocyanidin <=> (+)-Catechin. Leucocyanidin + NADPH + H+ <=> (+)-Catechin + NADP+ + H2O (R06532, EC 1.17.1.3). Catalysed by leucoanthocyanidin reductase: 126674438.
* (-)-Epigallocatechin <=> Delphinidin. (-)-Epigallocatechin + 2 NADP+ <=> Delphinidin + 2 NADPH + H+ (R06543, EC 1.3.1.77). Catalysed by anthocyanidin reductase: 126682263.
* Delphinidin <=> Leucodelphinidin. Delphinidin + Succinate + CO2 + 2 H2O <=> Leucodelphinidin + 2-Oxoglutarate + Oxygen + H+ (R05037, EC 1.14.20.4). Catalysed by anthocyanidin synthase: 126678744.
* Leucodelphinidin <=> Dihydromyricetin. Leucodelphinidin + NADP+ <=> Dihydromyricetin + NADPH + H+ (R05038, EC 1.1.1.219). Catalysed by bifunctional dihydroflavonol 4-reductase/flavanone 4-reductase: 126677385.
* Leucodelphinidin <=> (+)-Gallocatechin. Leucodelphinidin + NADPH + H+ <=> (+)-Gallocatechin + NADP+ + H2O (R06533, EC 1.17.1.3). Catalysed by leucoanthocyanidin reductase: 126674438.
* Lathosterol <=> 7-Dehydrocholesterol. Lathosterol + 2 Ferrocytochrome b5 + Oxygen + 2 H+ <=> 7-Dehydrocholesterol + 2 Ferricytochrome b5 + 2 H2O (R07215, EC 1.14.19.20). Catalysed by Delta7-sterol 5-desaturase: 126678884.
* 1,7-Dimethylxanthine <=> 1,7-Dimethyluric acid. 1,7-Dimethylxanthine + Oxygen + H2O <=> 1,7-Dimethyluric acid + Hydrogen peroxide (R07977, EC 1.17.3.2). Catalysed by xanthine dehydrogenase/oxidase: 126670997.
* Primary fluorescent chlorophyll catabolite <=> Red chlorophyll catabolite. Primary fluorescent chlorophyll catabolite + 2 Oxidized ferredoxin <=> Red chlorophyll catabolite + 2 Reduced ferredoxin + 2 H+ (R09032, EC 1.3.7.12). Catalysed by red chlorophyll catabolite reductase: 126657756.
* Long-chain aldehyde <=> Alkane. Long-chain aldehyde <=> Alkane + CO (R09466, EC 4.1.99.5). Catalysed by aldehyde decarbonylase: 126655987, 126655988, 126669953, 126686726, 130014453.
* (2E,6E)-Farnesol <=> trans,trans-Farnesyl phosphate. (2E,6E)-Farnesol + CTP <=> trans,trans-Farnesyl phosphate + CDP (R09849, EC 2.7.1.216). Catalysed by farnesol kinase: 126670520.
* (+)-Secoisolariciresinol <=> (-)-Lariciresinol. (+)-Secoisolariciresinol + NADP+ <=> (-)-Lariciresinol + NADPH + H+ (R10228, EC 1.23.1.4). Catalysed by pinoresinol/lariciresinol reductase: 126679873.
* (-)-Lariciresinol <=> (-)-Pinoresinol. (-)-Lariciresinol + NADP+ <=> (-)-Pinoresinol + NADPH + H+ (R10227, EC 1.23.1.3). Catalysed by pinoresinol/lariciresinol reductase: 126679873.
* (2E,6E)-Farnesol <=> 2-trans,6-trans-Farnesal. (2E,6E)-Farnesol + NAD+ <=> 2-trans,6-trans-Farnesal + NADH + H+ (R10412, EC 1.1.1.354). Catalysed by NAD+-dependent farnesol dehydrogenase: 126655424.
* Very-long-chain (3R)-3-hydroxyacyl-CoA <=> Very-long-chain 3-oxoacyl-CoA. Very-long-chain (3R)-3-hydroxyacyl-CoA + NADP+ <=> Very-long-chain 3-oxoacyl-CoA + NADPH + H+ (R10826, EC 1.1.1.330). Catalysed by 17beta-estradiol 17-dehydrogenase / very-long-chain 3-oxoacyl-CoA reductase: 126654814, 126656118, 126657617.
* Very-long-chain (3R)-3-hydroxyacyl-CoA <=> Very-long-chain trans-2,3-dehydroacyl-CoA. Very-long-chain (3R)-3-hydroxyacyl-CoA <=> Very-long-chain trans-2,3-dehydroacyl-CoA + H2O (R10827, EC 4.2.1.134). Catalysed by very-long-chain (3R)-3-hydroxyacyl-CoA dehydratase: 126654498, 126665534.
* Very-long-chain trans-2,3-dehydroacyl-CoA <=> Very-long-chain acyl-CoA. Very-long-chain acyl-CoA + NADP+ <=> Very-long-chain trans-2,3-dehydroacyl-CoA + NADPH + H+ (R10828, EC 1.3.1.93). Catalysed by very-long-chain enoyl-CoA reductase: 126660844.
* Bacteriochlorophyll a <=> Geranylgeranyl bacteriochlorophyllide a. Bacteriochlorophyll a + 3 NADP+ <=> Geranylgeranyl bacteriochlorophyllide a + 3 NADPH + 3 H+ (R11226, EC 1.3.1.111). Catalysed by geranylgeranyl diphosphate/geranylgeranyl-bacteriochlorophyllide a reductase: 126672828, 126673288.
* Dihydro-4-coumaroyl-CoA <=> Phloretin. Dihydro-4-coumaroyl-CoA + 3 Malonyl-CoA <=> Phloretin + 4 CoA + 3 CO2 (R12117, EC 2.3.1.74). Catalysed by chalcone synthase: 126669100, 126669101, 126682368.
* 9-Hydroxy-12-oxo-10(E),15(Z)-octadecadienoic acid <=> 9-Hydroxy-12-oxo-15(Z)-octadecenoic acid. 9-Hydroxy-12-oxo-10(E),15(Z)-octadecadienoic acid + NADPH + H+ <=> 9-Hydroxy-12-oxo-15(Z)-octadecenoic acid + NADP+ (R12141, EC 1.3.1.-). Catalysed by chloroplastic oxoene reductase: 126655165, 126655166, 126655167.
* Links (11R)-Carlactonoic acid and (11R)-Methyl carlactonoate. (11R)-Carlactonoic acid + S-Adenosyl-L-methionine <=> (11R)-Methyl carlactonoate + S-Adenosyl-L-homocysteine (R13561, EC 2.1.1.-). Catalysed by carlactonoate methyltransferase: 126676522.
* UDP-glucose <=> D-Glucose 1-phosphate. UDP-glucose + H2O <=> UMP + D-Glucose 1-phosphate (R00287, EC 3.6.1.9). Catalysed by ectonucleotide pyrophosphatase/phosphodiesterase family member 1/3: 126669244, 126682666.
* UDP-glucose <=> D-Glucose 1-phosphate. UTP + D-Glucose 1-phosphate <=> Diphosphate + UDP-glucose (R00289, EC 2.7.7.64, 2.7.7.9). Catalysed by UTP--glucose-1-phosphate uridylyltransferase: 126673573, 126677523; UDP-sugar pyrophosphorylase: 126673921, 126676147.
* UDP-glucose <=> Amylose. UDP-glucose + Amylose <=> UDP + Amylose (R00292, EC 2.4.1.242). Catalysed by granule-bound starch synthase: 126679330, 126679336, 126685891.
* D-Fructose <=> D-Fructose 6-phosphate. ATP + D-Fructose <=> ADP + D-Fructose 6-phosphate (R00760, EC 2.7.1.1, 2.7.1.4). Catalysed by hexokinase: 126655094, 126665440, 126667858, 126668179, 126668476, 126672000, 126682297; fructokinase: 126653727, 126655002, 126662302, 126674561, 126677779.
* UDP-glucose <=> Sucrose 6'-phosphate. UDP-glucose + D-Fructose 6-phosphate <=> UDP + Sucrose 6'-phosphate (R00766, EC 2.4.1.14). Catalysed by sucrose-phosphate synthase: 126666161, 126670010, 126670254, 126682936.
* Sucrose 6'-phosphate <=> Sucrose. Sucrose 6'-phosphate + H2O <=> Sucrose + Orthophosphate (R00805, EC 3.1.3.24). Catalysed by sucrose-6-phosphatase: 126678221.
* Sucrose <=> D-Fructose. Sucrose + H2O <=> D-Fructose + D-Glucose (R00801, EC 3.2.1.20, 3.2.1.26). Catalysed by alpha-glucosidase: 126673363, 126675372; beta-fructofuranosidase: 126673776, 126677368, 126677369, 126677540, 126678080, 126678081, 126681210; beta-fructofuranosidase: 126660686, 126663794, 126665157, 126667593, 126673277, 126682673, 126685883.
* Sucrose <=> UDP-glucose. UDP-glucose + D-Fructose <=> UDP + Sucrose (R00806, EC 2.4.1.13). Catalysed by sucrose synthase: 126666977, 126673649, 126676886, 126685727.
* UDP-glucose <=> alpha,alpha'-Trehalose 6-phosphate. UDP-glucose + alpha-D-Glucose 6-phosphate <=> UDP + alpha,alpha'-Trehalose 6-phosphate (R02737, EC 2.4.1.15). Catalysed by trehalose 6-phosphate synthase/phosphatase: 126667830, 126670023, 126672120, 126673266, 126680221, 126681040, 126681261, 126686803.
* alpha,alpha'-Trehalose 6-phosphate <=> alpha,alpha-Trehalose. alpha,alpha'-Trehalose 6-phosphate + H2O <=> alpha,alpha-Trehalose + Orthophosphate (R02778, EC 3.1.3.12). Catalysed by trehalose 6-phosphate phosphatase: 126657717, 126668125, 126673856, 126674073, 126678294; trehalose 6-phosphate synthase/phosphatase: 126667830, 126670023, 126672120, 126673266, 126680221, 126681040, 126681261, 126686803.
* Links UDP-glucose and UDP-6-sulfoquinovose. UDP-glucose + Sulfite <=> UDP-6-sulfoquinovose + H2O (R05775, EC 3.13.1.1). Catalysed by UDP-sulfoquinovose synthase: 126668983.
* (S)-3-Methyl-2-oxopentanoic acid + Enzyme N6-(lipoyl)lysine <=> [Dihydrolipoyllysine-residue (2-methylpropanoyl)transferase] S-(2-methylbutanoyl)dihydrolipoyllysine + CO2 (R04225, EC 1.2.4.4). Catalysed by 2-oxoisovalerate dehydrogenase E1 component subunit alpha: 126655487, 126668676; 2-oxoisovalerate dehydrogenase E1 component subunit beta: 126670080.
* Prephytoene diphosphate <=> all-trans-Phytoene + Diphosphate (R07270, EC 2.5.1.32). Catalysed by 15-cis-phytoene synthase: 126667182, 126677457.
* Episterol + 2 Ferrocytochrome b5 + Oxygen + 2 H+ <=> 5,7,24(28)-Ergostatrienol + 2 Ferricytochrome b5 + 2 H2O (R07505). Catalysed by Delta7-sterol 5-desaturase: 126678884.
* Enzyme N6-(dihydrolipoyl)lysine + NAD+ <=> Enzyme N6-(lipoyl)lysine + NADH + H+ (R07618, EC 1.8.1.4). Catalysed by dihydrolipoyl dehydrogenase: 126667508, 126668958.

## Other genes on the map
* 126669010: pyruvate, phosphate dikinase, chloroplastic [K01006; EC 2.7.9.1]
* 126661867: pyruvate decarboxylase 2 [K01568; EC 4.1.1.1]
* 126661873: pyruvate decarboxylase 1-like [K01568; EC 4.1.1.1]
* 126671106: pyruvate decarboxylase 2-like [K01568; EC 4.1.1.1]
* 126671582: pyruvate decarboxylase 1 [K01568; EC 4.1.1.1]
* 126671583: pyruvate decarboxylase 1-like [K01568; EC 4.1.1.1]
* 126672699: pyruvate decarboxylase 1-like [K01568; EC 4.1.1.1]
* 126665634: N-carbamoylputrescine amidase [K12251; EC 3.5.1.53]
* 126666238: PHYB activation tagged suppressor 1 [K15639; EC 1.14.-.-]
* 126667880: carlactone C-19 oxidase [K20771; EC 1.14.-.-]
* 126660031: gamma-glutamyl peptidase 5-like [K22314; EC 3.4.19.16]
* 126664716: gamma-glutamyl peptidase 5-like [K22314; EC 3.4.19.16]

Name of this pathway: Biosynthesis of secondary metabolites - Mercurialis annua (annual mercury)
KEGG pathway mean01110

## Modules complete in this genome
* Lysine biosynthesis, DAP aminotransferase pathway, aspartate => lysine (M00527)
* Jasmonic acid biosynthesis (M00113)
* Valine/isoleucine biosynthesis, pyruvate => valine / 2-oxobutanoate => isoleucine (M00019)
* Cysteine biosynthesis, serine => cysteine (M00021)
* Tryptophan biosynthesis, chorismate => tryptophan (M00023)
* Riboflavin biosynthesis, plants and bacteria, GTP => riboflavin/FMN/FAD (M00125)
* Ethylene biosynthesis, methionine => ethylene (M00368)
* C10-C20 isoprenoid biosynthesis, bacteria (M00364)
* C10-C20 isoprenoid biosynthesis, plants (M00366)
* Histidine biosynthesis, PRPP => histidine (M00026)
* Tyrosine biosynthesis, chorismate => arogenate => tyrosine (M00040)
* Flavanone biosynthesis, phenylalanine => naringenin (M00137)
* Flavonoid biosynthesis, naringenin => pelargonidin (M00138)
* Monolignol biosynthesis, phenylalanine/tyrosine => monolignol (M00039)
* Castasterone biosynthesis, plants, campesterol => castasterone (M00371)
* Glyoxylate cycle (M00012)
* Abscisic acid biosynthesis, plants, 9'-cis-neoxanthin/9-cis-violaxanthin => abscisic acid (M00372)
* Ascorbate biosynthesis, plants, fructose-6P => ascorbate (M00114)
* Threonine biosynthesis, aspartate => homoserine => threonine (M00018)
* Heme biosynthesis, plants and bacteria, glutamate => heme (M00121)
* C5 isoprenoid biosynthesis, mevalonate pathway (M00095)
* C5 isoprenoid biosynthesis, non-mevalonate pathway (M00096)
* Lycopene biosynthesis, geranylgeranyl-PP => lycopene (M00097)
* Leucine biosynthesis, 2-oxoisovalerate => 2-oxoisocaproate (M00432)
* Phenylalanine biosynthesis, chorismate => arogenate => phenylalanine (M00910)
* Gibberellin A12 biosynthesis, plants, GAPP => GA12 (M00927)
* Phylloquinone biosynthesis, chorismate (+ phytyl-PP) => phylloquinol (M00932)
* Plastoquinone biosynthesis, homogentisate + solanesyl-PP => plastoquinol (M00933)
* Gibberellin A4/A1 biosynthesis, plants, GA12/GA53 => GA4/GA1 (M00928)
* Lutein biosynthesis, plants, lycopene => lutein (M01040)
* Xanthophyll cycle (M01046)
* Zeaxanthin biosynthesis, lycopene => beta-carotene => zeaxanthin (M01045)
